De Novo Triacylglycerol Biosynthesis TG(21:0/13:0/16:0) (SMP0104683, PW105724)

Organism: Rattus norvegicus
Category: Metabolic

Description:
A triglyceride (TG, triacylglycerol, TAG, or triacylglyceride) is an ester derived from glycerol and three fatty acids. Triglycerides are the main constituents of body fat in humans and other animals, as well as vegetable fat. They are also present in the blood to enable the bidirectional transference of adipose fat and blood glucose from the liver, and are a major component of human skin oils (Wikipedia). De novo biosynthesis of triglycerides is also known as the phosphatidic acid pathway, and it is mainly associated with the liver and adipose tissue. All membrane-localized enzymes are coloured dark green in the image. First, dihydroxyacetone phosphate (or glycerone phosphate) from glycolysis is used by the cytosolic enzyme glycerol-3-phosphate dehydrogenase [NAD(+)] to synthesize sn-glycerol 3-phosphate. Second, the mitochondrial outer membrane enzyme glycerol-3-phosphate acyltransferase esterifies an acyl-group to the sn-1 position of sn-glycerol 3-phosphate to form 1-acyl-sn-glycerol 3-phosphate (lysophosphatidic acid or LPA). The next three steps are localized to the endoplasmic reticulum membrane. The enzyme 1-acyl-sn-glycerol-3-phosphate acyltransferase converts LPA into phosphatidic acid (1,2-diacyl-sn-glycerol 3-phosphate) by esterifying an acyl-group to the sn-2 position of the glycerol backbone. Next, magnesium-dependent phosphatidate phosphatase catalyzes the conversion of phosphatidic acid into diacylglycerol. Last, the enzyme diacylglycerol O-acyltransferase synthesizes triacylglycerol from diacylglycerol and a fatty acyl-CoA.

Reactions:
1. NADH + Dihydroxyacetone phosphate + Hydrogen Ion => NAD + Glycerol 3-phosphate; catalysed by Glycerol-3-phosphate dehydrogenase [NAD(+)], cytoplasmic (Gpd1l)
2. Heneicosanoyl-CoA + Glycerol 3-phosphate => Coenzyme A + LPA(21:0/0:0); catalysed by Glycerol-3-phosphate acyltransferase 2, mitochondrial (Gpat2)
3. Transport: LPA(21:0/0:0) [Mitochondrial Outer Membrane] => LPA(21:0/0:0) [Endoplasmic Reticulum Membrane]
4. LPA(21:0/0:0) + Tridecanoyl-CoA => Coenzyme A + PA(21:0/13:0); catalysed by 1-acylglycerol-3-phosphate O-acyltransferase 1
5. Water + PA(21:0/13:0) => Phosphate + DG(21:0/13:0/0:0); catalysed by Lipin 2
6. Palmityl-CoA + DG(21:0/13:0/0:0) => Coenzyme A + TG(21:0/13:0/16:0); catalysed by Diacylglycerol O-acyltransferase (Dgat1)

Linked pathways:
Glycolysis via Dihydroxyacetone phosphate

Proteins:
Glycerol-3-phosphate dehydrogenase [NAD(+)] (Gpd1l, D3ZAP9); Glycerol-3-phosphate acyltransferase 2, mitochondrial (Gpat2, D3ZI76); 1-acylglycerol-3-phosphate O-acyltransferase 1; Lipin 2; Diacylglycerol O-acyltransferase 1 (Dgat1, Q9ERM3)

Metabolites:
Coenzyme A; DG(21:0/13:0/0:0); Dihydroxyacetone phosphate; Glycerol 3-phosphate; Heneicosanoyl-CoA; Hydrogen Ion; LPA(21:0/0:0); NAD; NADH; PA(21:0/13:0); Palmityl-CoA; Phosphate; TG(21:0/13:0/16:0); Tridecanoyl-CoA; Water